Pathway: Carbon metabolism - Nannochloropsis gaditana
KEGG pathway ngd01200
Organism: Nannochloropsis gaditana (Eukaryotes > Protists > Stramenopiles > Eustigmatophytes)
The steps and any description are KEGG's general ones. This genome's genes are matched to them by orthology.
Class: Pathway map

Carbon metabolism is the most basic aspect of life. This map presents an overall view of central carbon metabolism, where the number of carbons is shown for each compound denoted by a circle, excluding a cofactor (CoA, CoM, THF, or THMPT) that is replaced by an asterisk. The map contains carbon utilization pathways of glycolysis (map00010), pentose phosphate pathway (map00030), and citrate cycle (map00020), and six known carbon fixation pathways (map00710 and map00720) as well as some pathways of methane metabolism (map00680). The six carbon fixation pathways are: (1) reductive pentose phosphate cycle (Calvin cycle) in plants and cyanobacteria that perform oxygenic photosynthesis, (2) reductive citrate cycle in photosynthetic green sulfur bacteria and some chemolithoautotrophs, (3) 3-hydroxypropionate bi-cycle in photosynthetic green nonsulfur bacteria, two variants of 4-hydroxybutyrate pathways in Crenarchaeota called (4) hydroxypropionate-hydroxybutyrate cycle and (5) dicarboxylate-hydroxybutyrate cycle, and (6) reductive acetyl-CoA pathway in methanogenic bacteria.

Reactions
  Succinate semialdehyde <=> 4-Hydroxybutanoic acid. 4-Hydroxybutanoic acid + NADP+ <=> Succinate semialdehyde + H+ + NADPH (R09281, EC 1.1.1.-). Catalysed by glyoxylate/succinic semialdehyde reductase: MMSB (NGA_0545500).
  Acetoacetyl-CoA <=> Acetyl-CoA. 2 Acetyl-CoA <=> CoA + Acetoacetyl-CoA (R00238, EC 2.3.1.9). Catalysed by acetyl-CoA C-acetyltransferase: ACAT (NGA_2099800).
  D-Glyceraldehyde 3-phosphate <=> Glycerone phosphate (R01015, EC 5.3.1.1). Catalysed by triosephosphate isomerase (TIM): TPI (NGA_0149302).
  Sedoheptulose 1,7-bisphosphate => Sedoheptulose 7-phosphate. Sedoheptulose 1,7-bisphosphate + H2O <=> Sedoheptulose 7-phosphate + Orthophosphate (R01845, EC 3.1.3.37). Catalysed by sedoheptulose-bisphosphatase: NGA_0445900.
  D-Ribose 5-phosphate <=> D-Ribulose 5-phosphate (R01056, EC 5.3.1.6). Catalysed by ribose 5-phosphate isomerase A: RPIA (NGA_0419702).
  D-Xylulose 5-phosphate <=> D-Ribulose 5-phosphate. D-Ribulose 5-phosphate <=> D-Xylulose 5-phosphate (R01529, EC 5.1.3.1). Catalysed by ribulose-phosphate 3-epimerase: RPE (NGA_0339720).
  Pyruvate => Phosphoenolpyruvate. ATP + Pyruvate + Orthophosphate <=> AMP + Phosphoenolpyruvate + Diphosphate (R00206, EC 2.7.9.1). Catalysed by pyruvate, orthophosphate dikinase: PTSI (NGA_0515500).
  D-Fructose 6-phosphate => D-Fructose 1,6-bisphosphate. ATP + D-Fructose 6-phosphate <=> ADP + D-Fructose 1,6-bisphosphate (R00756, EC 2.7.1.11). Catalysed by 6-phosphofructokinase 1: PFKFB (NGA_0614620); 6-phosphofructokinase: PFK (NGA_0184300).
  Phosphoenolpyruvate => Pyruvate. ATP + Pyruvate <=> ADP + Phosphoenolpyruvate (R00200, EC 2.7.1.40). Catalysed by pyruvate kinase: PK (NGA_0219501), PK (NGA_0219502).
  2-Phosphoglycolate => Glycolate. 2-Phosphoglycolate + H2O <=> Glycolate + Orthophosphate (R01334, EC 3.1.3.18). Catalysed by phosphoglycolate phosphatase: NGA_0094200.
  Glycolate + Oxygen <=> Glyoxylate + Hydrogen peroxide (R00475, EC 1.1.3.15). Catalysed by (S)-2-hydroxy-acid oxidase: NGA_0139300.
  Glycine => L-Serine. 5,10-Methylenetetrahydrofolate + Glycine + H2O <=> Tetrahydrofolate + L-Serine (R00945, EC 2.1.2.1). Catalysed by glycine hydroxymethyltransferase: GLYA (NGA_0688100).
  Hydroxypyruvate => D-Glycerate. D-Glycerate + NADP+ <=> Hydroxypyruvate + NADPH + H+ (R01392, EC 1.1.1.79). Catalysed by glyoxylate/succinic semialdehyde reductase: MMSB.
  Glycine => Ammonia. Glycine + Tetrahydrofolate + NAD+ <=> 5,10-Methylenetetrahydrofolate + Ammonia + CO2 + NADH + H+ (R01221, EC 1.4.1.27). Catalysed by glycine cleavage system H protein: NGA_0420002.
  beta-D-Glucose 6-phosphate => D-Glucono-1,5-lactone 6-phosphate. beta-D-Glucose 6-phosphate + NADP+ <=> D-Glucono-1,5-lactone 6-phosphate + NADPH + H+ (R02736, EC 1.1.1.363, 1.1.1.49). Catalysed by glucose-6-phosphate 1-dehydrogenase: NGA_2122710, NGA_2122720.
  beta-D-Glucose 6-phosphate => D-Glucono-1,5-lactone 6-phosphate. beta-D-Glucose 6-phosphate + NAD+ <=> D-Glucono-1,5-lactone 6-phosphate + NADH + H+ (R10907, EC 1.1.1.363). Catalysed by glucose-6-phosphate 1-dehydrogenase: NGA_2122710, NGA_2122720.
  Acetate => Acetyl-CoA. ATP + Acetate + CoA <=> AMP + Diphosphate + Acetyl-CoA (R00235, EC 6.2.1.1). Catalysed by acetyl-CoA synthetase: ACSS (NGA_0216600).
  Propanoyl-CoA => Propenoyl-CoA. Propanoyl-CoA + Oxygen <=> Propenoyl-CoA + Hydrogen peroxide (R12356, EC 1.3.3.6). Catalysed by acyl-CoA oxidase: ACOX (NGA_0437010), ACOX (NGA_0437020).
  3-Phosphonooxypyruvate => O-Phospho-L-serine. O-Phospho-L-serine + 2-Oxoglutarate <=> 3-Phosphonooxypyruvate + L-Glutamate (R04173, EC 2.6.1.52). Catalysed by phosphoserine aminotransferase: SERC (NGA_0130600).
  O-Acetyl-L-serine + Hydrogen sulfide => L-Cysteine. O-Acetyl-L-serine + Hydrogen sulfide <=> L-Cysteine + Acetate (R00897, EC 2.5.1.47). Catalysed by O-acetylhomoserine/O-acetylserine sulfhydrylase: METY (NGA_0455600).
  D-Ribose 5-phosphate <=> 5-Phospho-alpha-D-ribose 1-diphosphate. ATP + D-Ribose 5-phosphate <=> AMP + 5-Phospho-alpha-D-ribose 1-diphosphate (R01049, EC 2.7.6.1). Catalysed by ribose-phosphate pyrophosphokinase: NGA_0239100.
  (S)-Malate <=> Acetyl-CoA + Glyoxylate. (S)-Malate + CoA <=> Acetyl-CoA + H2O + Glyoxylate (R00472, EC 2.3.3.9). Catalysed by malate synthase: NGA_0373902.
  Pyruvate => Acetyl-CoA. Pyruvate + CoA + NAD+ <=> Acetyl-CoA + CO2 + NADH + H+ (R00209, EC 1.2.1.104). Catalysed by pyruvate dehydrogenase E2 component (dihydrolipoyllysine-residue acetyltransferase): DLAT (NGA_0035702), DLAT (NGA_0404000), DLAT (NGA_0404100).
  Butanoyl-CoA => Crotonoyl-CoA. Butanoyl-CoA + FAD <=> FADH2 + Crotonoyl-CoA (R01175, EC 1.3.3.6). Catalysed by acyl-CoA oxidase: ACOX.
  Formaldehyde => Formate. S-Formylglutathione + H2O <=> Formate + Glutathione (R00527, EC 3.1.2.12). Catalysed by S-formylglutathione hydrolase: FRMB (NGA_0199300).

Modules complete in this genome
  PRPP biosynthesis, ribose-5P => PRPP (M00005)
